# Metabolic pathways - Shewanella sp. MTB7 (part 1 of 6)
KEGG pathway shem01100
Organism: Shewanella sp. MTB7 (Prokaryotes > Bacteria > other Gammaproteobacteria > Shewanella)
Projected from a reference pathway through KEGG orthologs, so not all of it need apply to this organism.
Only part of this genome's gene assignments is listed here.
Class: Pathway map

Fatty acid biosynthesis, elongation (module M00083, complete in this genome)
(1) Acetyl-[acyl-carrier protein] + Malonyl-[acyl-carrier protein] <=> Acetoacetyl-[acp]. Acetyl-[acyl-carrier protein] + Malonyl-[acyl-carrier protein] <=> Acetoacetyl-[acp] + CO2 + Acyl-carrier protein (R04355, EC 2.3.1.179). Catalysed by 3-oxoacyl-[acyl-carrier-protein] synthase II: HWQ47_01735.
(2) Acetoacetyl-[acp] <=> (3R)-3-Hydroxybutanoyl-[acyl-carrier protein]. (3R)-3-Hydroxybutanoyl-[acyl-carrier protein] + NADP+ <=> Acetoacetyl-[acp] + NADPH + H+ (R04533, EC 1.1.1.100). Catalysed by 3-oxoacyl-[acyl-carrier protein] reductase: HWQ47_01740.
(3) (3R)-3-Hydroxybutanoyl-[acyl-carrier protein] <=> But-2-enoyl-[acyl-carrier protein]. (3R)-3-Hydroxybutanoyl-[acyl-carrier protein] <=> But-2-enoyl-[acyl-carrier protein] + H2O (R04428, EC 4.2.1.59). Catalysed by 3-hydroxyacyl-[acyl-carrier protein] dehydratase / trans-2-decenoyl-[acyl-carrier protein] isomerase: fabA (HWQ47_11885); 3-hydroxyacyl-[acyl-carrier-protein] dehydratase: fabZ (HWQ47_18720).
(4) But-2-enoyl-[acyl-carrier protein] <=> Butyryl-[acp]. Reaction R04429 or R04430.
(5) Butyryl-[acp] + Malonyl-[acyl-carrier protein] <=> 3-Oxohexanoyl-[acp]. Butyryl-[acp] + Malonyl-[acyl-carrier protein] <=> 3-Oxohexanoyl-[acp] + CO2 + Acyl-carrier protein (R04952, EC 2.3.1.179). Catalysed by 3-oxoacyl-[acyl-carrier-protein] synthase II: HWQ47_01735.
(6) 3-Oxohexanoyl-[acp] <=> (3R)-3-Hydroxyhexanoyl-[acyl-carrier protein]. (3R)-3-Hydroxyhexanoyl-[acyl-carrier protein] + NADP+ <=> 3-Oxohexanoyl-[acp] + NADPH + H+ (R04953, EC 1.1.1.100). Catalysed by 3-oxoacyl-[acyl-carrier protein] reductase: HWQ47_01740.
(7) (3R)-3-Hydroxyhexanoyl-[acyl-carrier protein] <=> trans-Hex-2-enoyl-[acp]. (3R)-3-Hydroxyhexanoyl-[acyl-carrier protein] <=> trans-Hex-2-enoyl-[acp] + H2O (R04954, EC 4.2.1.59). Catalysed by 3-hydroxyacyl-[acyl-carrier protein] dehydratase / trans-2-decenoyl-[acyl-carrier protein] isomerase: fabA; 3-hydroxyacyl-[acyl-carrier-protein] dehydratase: fabZ.
(8) trans-Hex-2-enoyl-[acp] <=> Hexanoyl-[acp]. Reaction R04955 or R04956.
(9) Hexanoyl-[acp] + Malonyl-[acyl-carrier protein] <=> 3-Oxooctanoyl-[acp]. Hexanoyl-[acp] + Malonyl-[acyl-carrier protein] <=> 3-Oxooctanoyl-[acp] + CO2 + Acyl-carrier protein (R04957, EC 2.3.1.179). Catalysed by 3-oxoacyl-[acyl-carrier-protein] synthase II: HWQ47_01735.
(10) 3-Oxooctanoyl-[acp] <=> (3R)-3-Hydroxyoctanoyl-[acyl-carrier protein]. (3R)-3-Hydroxyoctanoyl-[acyl-carrier protein] + NADP+ <=> 3-Oxooctanoyl-[acp] + NADPH + H+ (R04536, EC 1.1.1.100). Catalysed by 3-oxoacyl-[acyl-carrier protein] reductase: HWQ47_01740.
(11) (3R)-3-Hydroxyoctanoyl-[acyl-carrier protein] <=> trans-Oct-2-enoyl-[acp]. (3R)-3-Hydroxyoctanoyl-[acyl-carrier protein] <=> trans-Oct-2-enoyl-[acp] + H2O (R04537, EC 4.2.1.59). Catalysed by 3-hydroxyacyl-[acyl-carrier protein] dehydratase / trans-2-decenoyl-[acyl-carrier protein] isomerase: fabA; 3-hydroxyacyl-[acyl-carrier-protein] dehydratase: fabZ.
(12) trans-Oct-2-enoyl-[acp] <=> Octanoyl-[acp]. Reaction R04958 or R04959.
(13) Octanoyl-[acp] + Malonyl-[acyl-carrier protein] <=> 3-Oxodecanoyl-[acp]. Octanoyl-[acp] + Malonyl-[acyl-carrier protein] <=> 3-Oxodecanoyl-[acp] + CO2 + Acyl-carrier protein (R04960, EC 2.3.1.179). Catalysed by 3-oxoacyl-[acyl-carrier-protein] synthase II: HWQ47_01735.
(14) 3-Oxodecanoyl-[acp] <=> (3R)-3-Hydroxydecanoyl-[acyl-carrier protein]. (3R)-3-Hydroxydecanoyl-[acyl-carrier protein] + NADP+ <=> 3-Oxodecanoyl-[acp] + NADPH (R04534, EC 1.1.1.100). Catalysed by 3-oxoacyl-[acyl-carrier protein] reductase: HWQ47_01740.
(15) (3R)-3-Hydroxydecanoyl-[acyl-carrier protein] <=> trans-Dec-2-enoyl-[acp]. (3R)-3-Hydroxydecanoyl-[acyl-carrier protein] <=> trans-Dec-2-enoyl-[acp] + H2O (R04535, EC 4.2.1.59). Catalysed by 3-hydroxyacyl-[acyl-carrier protein] dehydratase / trans-2-decenoyl-[acyl-carrier protein] isomerase: fabA; 3-hydroxyacyl-[acyl-carrier-protein] dehydratase: fabZ.
(16) trans-Dec-2-enoyl-[acp] <=> Decanoyl-[acp]. Reaction R04961 or R04962.
(17) Decanoyl-[acp] + Malonyl-[acyl-carrier protein] <=> 3-Oxododecanoyl-[acp]. Decanoyl-[acp] + Malonyl-[acyl-carrier protein] <=> 3-Oxododecanoyl-[acp] + CO2 + Acyl-carrier protein (R04963, EC 2.3.1.179). Catalysed by 3-oxoacyl-[acyl-carrier-protein] synthase II: HWQ47_01735.
(18) 3-Oxododecanoyl-[acp] <=> (3R)-3-Hydroxydodecanoyl-[acyl-carrier protein]. (3R)-3-Hydroxydodecanoyl-[acyl-carrier protein] + NADP+ <=> 3-Oxododecanoyl-[acp] + NADPH + H+ (R04964, EC 1.1.1.100). Catalysed by 3-oxoacyl-[acyl-carrier protein] reductase: HWQ47_01740.
(19) (3R)-3-Hydroxydodecanoyl-[acyl-carrier protein] <=> trans-Dodec-2-enoyl-[acp]. (3R)-3-Hydroxydodecanoyl-[acyl-carrier protein] <=> trans-Dodec-2-enoyl-[acp] + H2O (R04965, EC 4.2.1.59). Catalysed by 3-hydroxyacyl-[acyl-carrier protein] dehydratase / trans-2-decenoyl-[acyl-carrier protein] isomerase: fabA; 3-hydroxyacyl-[acyl-carrier-protein] dehydratase: fabZ.
(20) trans-Dodec-2-enoyl-[acp] <=> Dodecanoyl-[acyl-carrier protein]. Reaction R04724 or R04725.
(21) Dodecanoyl-[acyl-carrier protein] + Malonyl-[acyl-carrier protein] <=> 3-Oxotetradecanoyl-[acp]. Dodecanoyl-[acyl-carrier protein] + Malonyl-[acyl-carrier protein] <=> 3-Oxotetradecanoyl-[acp] + CO2 + Acyl-carrier protein (R04726, EC 2.3.1.179). Catalysed by 3-oxoacyl-[acyl-carrier-protein] synthase II: HWQ47_01735.
(22) 3-Oxotetradecanoyl-[acp] <=> (3R)-3-Hydroxytetradecanoyl-[acyl-carrier protein]. (3R)-3-Hydroxytetradecanoyl-[acyl-carrier protein] + NADP+ <=> 3-Oxotetradecanoyl-[acp] + NADPH + H+ (R04566, EC 1.1.1.100). Catalysed by 3-oxoacyl-[acyl-carrier protein] reductase: HWQ47_01740.
(23) (3R)-3-Hydroxytetradecanoyl-[acyl-carrier protein] <=> trans-Tetradec-2-enoyl-[acp]. (3R)-3-Hydroxytetradecanoyl-[acyl-carrier protein] <=> trans-Tetradec-2-enoyl-[acp] + H2O (R04568, EC 4.2.1.59). Catalysed by 3-hydroxyacyl-[acyl-carrier protein] dehydratase / trans-2-decenoyl-[acyl-carrier protein] isomerase: fabA; 3-hydroxyacyl-[acyl-carrier-protein] dehydratase: fabZ.
(24) trans-Tetradec-2-enoyl-[acp] <=> Tetradecanoyl-[acp]. Reaction R04966 or R04967.
(25) Tetradecanoyl-[acp] + Malonyl-[acyl-carrier protein] <=> 3-Oxohexadecanoyl-[acp]. Tetradecanoyl-[acp] + Malonyl-[acyl-carrier protein] <=> 3-Oxohexadecanoyl-[acp] + CO2 + Acyl-carrier protein (R04968, EC 2.3.1.179). Catalysed by 3-oxoacyl-[acyl-carrier-protein] synthase II: HWQ47_01735.
(26) 3-Oxohexadecanoyl-[acp] <=> (3R)-3-Hydroxypalmitoyl-[acyl-carrier protein]. (3R)-3-Hydroxypalmitoyl-[acyl-carrier protein] + NADP+ <=> 3-Oxohexadecanoyl-[acp] + NADPH + H+ (R04543, EC 1.1.1.100). Catalysed by 3-oxoacyl-[acyl-carrier protein] reductase: HWQ47_01740.
(27) (3R)-3-Hydroxypalmitoyl-[acyl-carrier protein] <=> trans-Hexadec-2-enoyl-[acp]. (3R)-3-Hydroxypalmitoyl-[acyl-carrier protein] <=> trans-Hexadec-2-enoyl-[acp] + H2O (R04544, EC 4.2.1.59). Catalysed by 3-hydroxyacyl-[acyl-carrier protein] dehydratase / trans-2-decenoyl-[acyl-carrier protein] isomerase: fabA; 3-hydroxyacyl-[acyl-carrier-protein] dehydratase: fabZ.
(28) trans-Hexadec-2-enoyl-[acp] <=> Hexadecanoyl-[acp]. Reaction R04969 or R04970.

beta-Oxidation (module M00087, complete in this genome)
(1) Palmitoyl-CoA <=> trans-Hexadec-2-enoyl-CoA. Reaction R01279.
(2) trans-Hexadec-2-enoyl-CoA <=> (S)-3-Hydroxyhexadecanoyl-CoA. (S)-3-Hydroxyhexadecanoyl-CoA <=> trans-Hexadec-2-enoyl-CoA + H2O (R04738, EC 4.2.1.17). Catalysed by 3-hydroxyacyl-CoA dehydrogenase / enoyl-CoA hydratase / 3-hydroxybutyryl-CoA epimerase: fadJ (HWQ47_10075); 3-hydroxyacyl-CoA dehydrogenase / enoyl-CoA hydratase / 3-hydroxybutyryl-CoA epimerase / enoyl-CoA isomerase: fadB (HWQ47_00160).
(3) (S)-3-Hydroxyhexadecanoyl-CoA <=> 3-Oxopalmitoyl-CoA. (S)-3-Hydroxyhexadecanoyl-CoA + NAD+ <=> 3-Oxopalmitoyl-CoA + NADH + H+ (R04737, EC 1.1.1.35). Catalysed by 3-hydroxyacyl-CoA dehydrogenase / enoyl-CoA hydratase / 3-hydroxybutyryl-CoA epimerase: fadJ; 3-hydroxyacyl-CoA dehydrogenase / enoyl-CoA hydratase / 3-hydroxybutyryl-CoA epimerase / enoyl-CoA isomerase: fadB.
(4) 3-Oxopalmitoyl-CoA <=> Tetradecanoyl-CoA + Acetyl-CoA. Tetradecanoyl-CoA + Acetyl-CoA <=> CoA + 3-Oxopalmitoyl-CoA (R03991, EC 2.3.1.16). Catalysed by acetyl-CoA acyltransferase: fadA (HWQ47_00155), fadI (HWQ47_10070).
(5) Tetradecanoyl-CoA <=> trans-Tetradec-2-enoyl-CoA. Reaction R03990.
(6) trans-Tetradec-2-enoyl-CoA <=> (S)-3-Hydroxytetradecanoyl-CoA. (S)-3-Hydroxytetradecanoyl-CoA <=> trans-Tetradec-2-enoyl-CoA + H2O (R04740, EC 4.2.1.17). Catalysed by 3-hydroxyacyl-CoA dehydrogenase / enoyl-CoA hydratase / 3-hydroxybutyryl-CoA epimerase: fadJ; 3-hydroxyacyl-CoA dehydrogenase / enoyl-CoA hydratase / 3-hydroxybutyryl-CoA epimerase / enoyl-CoA isomerase: fadB.
(7) (S)-3-Hydroxytetradecanoyl-CoA <=> 3-Oxotetradecanoyl-CoA. (S)-3-Hydroxytetradecanoyl-CoA + NAD+ <=> 3-Oxotetradecanoyl-CoA + NADH (R04739, EC 1.1.1.35). Catalysed by 3-hydroxyacyl-CoA dehydrogenase / enoyl-CoA hydratase / 3-hydroxybutyryl-CoA epimerase: fadJ; 3-hydroxyacyl-CoA dehydrogenase / enoyl-CoA hydratase / 3-hydroxybutyryl-CoA epimerase / enoyl-CoA isomerase: fadB.
(8) 3-Oxotetradecanoyl-CoA <=> Lauroyl-CoA + Acetyl-CoA. Lauroyl-CoA + Acetyl-CoA <=> CoA + 3-Oxotetradecanoyl-CoA (R03858, EC 2.3.1.16). Catalysed by acetyl-CoA acyltransferase: fadA, fadI.
(9) Lauroyl-CoA <=> 2-trans-Dodecenoyl-CoA. Reaction R03857.
(10) 2-trans-Dodecenoyl-CoA <=> (S)-3-Hydroxydodecanoyl-CoA. (S)-3-Hydroxydodecanoyl-CoA <=> 2-trans-Dodecenoyl-CoA + H2O (R04170, EC 4.2.1.17). Catalysed by 3-hydroxyacyl-CoA dehydrogenase / enoyl-CoA hydratase / 3-hydroxybutyryl-CoA epimerase: fadJ; 3-hydroxyacyl-CoA dehydrogenase / enoyl-CoA hydratase / 3-hydroxybutyryl-CoA epimerase / enoyl-CoA isomerase: fadB.
(11) (S)-3-Hydroxydodecanoyl-CoA <=> 3-Oxododecanoyl-CoA. (S)-3-Hydroxydodecanoyl-CoA + NAD+ <=> 3-Oxododecanoyl-CoA + NADH + H+ (R04741, EC 1.1.1.35). Catalysed by 3-hydroxyacyl-CoA dehydrogenase / enoyl-CoA hydratase / 3-hydroxybutyryl-CoA epimerase: fadJ; 3-hydroxyacyl-CoA dehydrogenase / enoyl-CoA hydratase / 3-hydroxybutyryl-CoA epimerase / enoyl-CoA isomerase: fadB.
(12) 3-Oxododecanoyl-CoA <=> Decanoyl-CoA + Acetyl-CoA. Decanoyl-CoA + Acetyl-CoA <=> CoA + 3-Oxododecanoyl-CoA (R04742, EC 2.3.1.16). Catalysed by acetyl-CoA acyltransferase: fadA, fadI.
(13) Decanoyl-CoA <=> trans-Dec-2-enoyl-CoA. Reaction R04754.
(14) trans-Dec-2-enoyl-CoA <=> (S)-Hydroxydecanoyl-CoA. (S)-Hydroxydecanoyl-CoA <=> trans-Dec-2-enoyl-CoA + H2O (R04744, EC 4.2.1.17). Catalysed by 3-hydroxyacyl-CoA dehydrogenase / enoyl-CoA hydratase / 3-hydroxybutyryl-CoA epimerase: fadJ; 3-hydroxyacyl-CoA dehydrogenase / enoyl-CoA hydratase / 3-hydroxybutyryl-CoA epimerase / enoyl-CoA isomerase: fadB.
(15) (S)-Hydroxydecanoyl-CoA <=> 3-Oxodecanoyl-CoA. Reaction R04743.
(16) 3-Oxodecanoyl-CoA <=> Octanoyl-CoA + Acetyl-CoA. Octanoyl-CoA + Acetyl-CoA <=> CoA + 3-Oxodecanoyl-CoA (R03778, EC 2.3.1.16). Catalysed by acetyl-CoA acyltransferase: fadA, fadI.
(17) Octanoyl-CoA <=> trans-Oct-2-enoyl-CoA. Reaction R03777.
(18) trans-Oct-2-enoyl-CoA <=> (S)-3-Hydroxyoctanoyl-CoA. (S)-3-Hydroxyoctanoyl-CoA <=> trans-Oct-2-enoyl-CoA + H2O (R04746, EC 4.2.1.17). Catalysed by 3-hydroxyacyl-CoA dehydrogenase / enoyl-CoA hydratase / 3-hydroxybutyryl-CoA epimerase: fadJ; 3-hydroxyacyl-CoA dehydrogenase / enoyl-CoA hydratase / 3-hydroxybutyryl-CoA epimerase / enoyl-CoA isomerase: fadB.
(19) (S)-3-Hydroxyoctanoyl-CoA <=> 3-Oxooctanoyl-CoA. (S)-3-Hydroxyoctanoyl-CoA + NAD+ <=> 3-Oxooctanoyl-CoA + NADH + H+ (R04745, EC 1.1.1.35). Catalysed by 3-hydroxyacyl-CoA dehydrogenase / enoyl-CoA hydratase / 3-hydroxybutyryl-CoA epimerase: fadJ; 3-hydroxyacyl-CoA dehydrogenase / enoyl-CoA hydratase / 3-hydroxybutyryl-CoA epimerase / enoyl-CoA isomerase: fadB.
(20) 3-Oxooctanoyl-CoA <=> Hexanoyl-CoA + Acetyl-CoA. Hexanoyl-CoA + Acetyl-CoA <=> CoA + 3-Oxooctanoyl-CoA (R04747, EC 2.3.1.16). Catalysed by acetyl-CoA acyltransferase: fadA, fadI.
(21) Hexanoyl-CoA <=> trans-Hex-2-enoyl-CoA. Reaction R04751.
(22) trans-Hex-2-enoyl-CoA <=> (S)-Hydroxyhexanoyl-CoA. (S)-Hydroxyhexanoyl-CoA <=> trans-Hex-2-enoyl-CoA + H2O (R04749, EC 4.2.1.17). Catalysed by 3-hydroxyacyl-CoA dehydrogenase / enoyl-CoA hydratase / 3-hydroxybutyryl-CoA epimerase: fadJ; 3-hydroxyacyl-CoA dehydrogenase / enoyl-CoA hydratase / 3-hydroxybutyryl-CoA epimerase / enoyl-CoA isomerase: fadB.
(23) (S)-Hydroxyhexanoyl-CoA <=> 3-Oxohexanoyl-CoA. (S)-Hydroxyhexanoyl-CoA + NAD+ <=> 3-Oxohexanoyl-CoA + NADH + H+ (R04748, EC 1.1.1.35). Catalysed by 3-hydroxyacyl-CoA dehydrogenase / enoyl-CoA hydratase / 3-hydroxybutyryl-CoA epimerase: fadJ; 3-hydroxyacyl-CoA dehydrogenase / enoyl-CoA hydratase / 3-hydroxybutyryl-CoA epimerase / enoyl-CoA isomerase: fadB.
(24) 3-Oxohexanoyl-CoA <=> Butanoyl-CoA + Acetyl-CoA. Acetyl-CoA + Butanoyl-CoA <=> CoA + 3-Oxohexanoyl-CoA (R01177, EC 2.3.1.16, 2.3.1.9). Catalysed by acetyl-CoA C-acetyltransferase: HWQ47_17230; acetyl-CoA acyltransferase: fadA, fadI.
(25) Butanoyl-CoA <=> Crotonoyl-CoA. Reaction R01175.
(26) Crotonoyl-CoA <=> (S)-3-Hydroxybutanoyl-CoA. (S)-3-Hydroxybutanoyl-CoA <=> Crotonoyl-CoA + H2O (R03026, EC 4.2.1.17). Catalysed by 3-hydroxyacyl-CoA dehydrogenase / enoyl-CoA hydratase / 3-hydroxybutyryl-CoA epimerase: fadJ; 3-hydroxyacyl-CoA dehydrogenase / enoyl-CoA hydratase / 3-hydroxybutyryl-CoA epimerase / enoyl-CoA isomerase: fadB.
(27) (S)-3-Hydroxybutanoyl-CoA <=> Acetoacetyl-CoA. (S)-3-Hydroxybutanoyl-CoA + NAD+ <=> Acetoacetyl-CoA + NADH + H+ (R01975, EC 1.1.1.35). Catalysed by 3-hydroxyacyl-CoA dehydrogenase / enoyl-CoA hydratase / 3-hydroxybutyryl-CoA epimerase: fadJ; 3-hydroxyacyl-CoA dehydrogenase / enoyl-CoA hydratase / 3-hydroxybutyryl-CoA epimerase / enoyl-CoA isomerase: fadB.
(28) Acetoacetyl-CoA <=> Acetyl-CoA. 2 Acetyl-CoA <=> CoA + Acetoacetyl-CoA (R00238, EC 2.3.1.16, 2.3.1.9). Catalysed by acetyl-CoA C-acetyltransferase: HWQ47_17230; acetyl-CoA acyltransferase: fadA, fadI.

Tetrahydrofolate biosynthesis, GTP => THF (module M00126, complete in this genome)
(1) GTP <=> Formamidopyrimidine nucleoside triphosphate. GTP + H2O <=> Formamidopyrimidine nucleoside triphosphate (R00428, EC 3.5.4.16). Catalysed by GTP cyclohydrolase IA: folE (HWQ47_02140).
(2) Formamidopyrimidine nucleoside triphosphate <=> 2,5-Diaminopyrimidine nucleoside triphosphate. Formamidopyrimidine nucleoside triphosphate + H2O <=> 2,5-Diaminopyrimidine nucleoside triphosphate + Formate (R05046, EC 3.5.4.16). Catalysed by GTP cyclohydrolase IA: folE.
(3) 2,5-Diaminopyrimidine nucleoside triphosphate <=> 2,5-Diamino-6-(5'-triphosphoryl-3',4'-trihydroxy-2'-oxopentyl)-amino-4-oxopyrimidine (R05048, EC 3.5.4.16). Catalysed by GTP cyclohydrolase IA: folE.
(4) 2,5-Diamino-6-(5'-triphosphoryl-3',4'-trihydroxy-2'-oxopentyl)-amino-4-oxopyrimidine <=> 7,8-Dihydroneopterin 3'-triphosphate. 7,8-Dihydroneopterin 3'-triphosphate + H2O <=> 2,5-Diamino-6-(5'-triphosphoryl-3',4'-trihydroxy-2'-oxopentyl)-amino-4-oxopyrimidine (R04639, EC 3.5.4.16). Catalysed by GTP cyclohydrolase IA: folE.
(5) 7,8-Dihydroneopterin 3'-triphosphate <=> Dihydroneopterin phosphate. Reaction R04638.
(6) Dihydroneopterin phosphate <=> 7,8-Dihydroneopterin. Reaction R04621.
- Alternative to steps 5-6: 7,8-Dihydroneopterin 3'-triphosphate <=> 7,8-Dihydroneopterin. 7,8-Dihydroneopterin 3'-triphosphate + 3 H2O <=> 7,8-Dihydroneopterin + 3 Orthophosphate (R04620, EC 3.1.3.1). Catalysed by alkaline phosphatase: HWQ47_07250, HWQ47_08055.
(7) 7,8-Dihydroneopterin <=> 6-(Hydroxymethyl)-7,8-dihydropterin. 7,8-Dihydroneopterin <=> Glycolaldehyde + 6-(Hydroxymethyl)-7,8-dihydropterin (R03504, EC 4.1.2.25). Catalysed by 7,8-dihydroneopterin aldolase/epimerase/oxygenase: folB (HWQ47_07095).
(8) 6-(Hydroxymethyl)-7,8-dihydropterin <=> 6-Hydroxymethyl-7,8-dihydropterin diphosphate. ATP + 6-(Hydroxymethyl)-7,8-dihydropterin <=> AMP + 6-Hydroxymethyl-7,8-dihydropterin diphosphate (R03503, EC 2.7.6.3). Catalysed by 2-amino-4-hydroxy-6-hydroxymethyldihydropteridine diphosphokinase: folK (HWQ47_07100), folK (HWQ47_22225).
(9) From the product of step 7: 6-(Hydroxymethyl)-7,8-dihydropterin <=> Dihydropteroate. 6-(Hydroxymethyl)-7,8-dihydropterin + 4-Aminobenzoate <=> Dihydropteroate + H2O (R03066, EC 2.5.1.15). Catalysed by dihydropteroate synthase: folP (HWQ47_20325).
(10) From the product of step 8: 6-Hydroxymethyl-7,8-dihydropterin diphosphate <=> Dihydropteroate. 6-Hydroxymethyl-7,8-dihydropterin diphosphate + 4-Aminobenzoate <=> Diphosphate + Dihydropteroate (R03067, EC 2.5.1.15). Catalysed by dihydropteroate synthase: folP.
(11) Dihydropteroate <=> Dihydrofolate. ATP + Dihydropteroate + L-Glutamate <=> ADP + Orthophosphate + Dihydrofolate (R02237, EC 6.3.2.12, 6.3.2.17). Catalysed by dihydrofolate synthase / folylpolyglutamate synthase: folC (HWQ47_10190).
(12) Dihydrofolate <=> Tetrahydrofolate. Tetrahydrofolate + NAD+ <=> Dihydrofolate + NADH + H+ (R00936, EC 1.5.1.3). Catalysed by dihydrofolate reductase: folA (HWQ47_06435). Alternatively: Tetrahydrofolate + NADP+ <=> Dihydrofolate + NADPH + H+ (R00939, EC 1.5.1.3). Catalysed by dihydrofolate reductase: folA.

Pentose phosphate pathway (Pentose phosphate cycle) (module M00004, complete in this genome)
(1) beta-D-Glucose 6-phosphate <=> D-Glucono-1,5-lactone 6-phosphate. beta-D-Glucose 6-phosphate + NADP+ <=> D-Glucono-1,5-lactone 6-phosphate + NADPH + H+ (R02736, EC 1.1.1.363, 1.1.1.49). Catalysed by glucose-6-phosphate 1-dehydrogenase: zwf (HWQ47_14195). Alternatively: beta-D-Glucose 6-phosphate + NAD+ <=> D-Glucono-1,5-lactone 6-phosphate + NADH + H+ (R10907, EC 1.1.1.363). Catalysed by glucose-6-phosphate 1-dehydrogenase: zwf.
(2) D-Glucono-1,5-lactone 6-phosphate <=> 6-Phospho-D-gluconate. D-Glucono-1,5-lactone 6-phosphate + H2O <=> 6-Phospho-D-gluconate (R02035, EC 3.1.1.31). Catalysed by 6-phosphogluconolactonase: pgl (HWQ47_14190).
(3) 6-Phospho-D-gluconate <=> D-Ribulose 5-phosphate. 6-Phospho-D-gluconate + NADP+ <=> D-Ribulose 5-phosphate + CO2 + NADPH + H+ (R01528, EC 1.1.1.44). Catalysed by 6-phosphogluconate dehydrogenase: gndA (HWQ47_17990). Alternatively: 6-Phospho-D-gluconate + NAD+ <=> D-Ribulose 5-phosphate + CO2 + NADH + H+ (R10221, EC 1.1.1.343). Catalysed by 6-phosphogluconate dehydrogenase: gndA.
(4) D-Ribulose 5-phosphate <=> D-Xylulose 5-phosphate (R01529, EC 5.1.3.1). Catalysed by ribulose-phosphate 3-epimerase: rpe (HWQ47_22440), rpe (HWQ47_25630).
(5) From the product of step 3: D-Ribulose 5-phosphate <=> D-Ribose 5-phosphate. D-Ribose 5-phosphate <=> D-Ribulose 5-phosphate (R01056, EC 5.3.1.6). Catalysed by ribose 5-phosphate isomerase A: rpiA (HWQ47_05985).
(6) D-Ribose 5-phosphate + D-Xylulose 5-phosphate <=> Sedoheptulose 7-phosphate + D-Glyceraldehyde 3-phosphate. Sedoheptulose 7-phosphate + D-Glyceraldehyde 3-phosphate <=> D-Ribose 5-phosphate + D-Xylulose 5-phosphate (R01641, EC 2.2.1.1). Catalysed by transketolase: tkt (HWQ47_21515).
(7) Sedoheptulose 7-phosphate + D-Glyceraldehyde 3-phosphate <=> D-Erythrose 4-phosphate + D-Fructose 6-phosphate (R08575, EC 2.2.1.2). Catalysed by transaldolase: tal (HWQ47_07700).
(8) D-Erythrose 4-phosphate + D-Xylulose 5-phosphate <=> D-Fructose 6-phosphate + D-Glyceraldehyde 3-phosphate. D-Fructose 6-phosphate + D-Glyceraldehyde 3-phosphate <=> D-Erythrose 4-phosphate + D-Xylulose 5-phosphate (R01067, EC 2.2.1.1). Catalysed by transketolase: tkt.
(9) D-Fructose 6-phosphate <=> alpha-D-Glucose 6-phosphate. alpha-D-Glucose 6-phosphate <=> D-Fructose 6-phosphate (R13199, EC 5.3.1.9). Catalysed by glucose-6-phosphate isomerase: pgi (HWQ47_07695).
(10) alpha-D-Glucose 6-phosphate <=> beta-D-Glucose 6-phosphate (R02739, EC 5.3.1.9). Catalysed by glucose-6-phosphate isomerase: pgi.

Valine/isoleucine biosynthesis, pyruvate => valine / 2-oxobutanoate => isoleucine (module M00019, complete in this genome)
(1) Pyruvate <=> (S)-2-Acetolactate. (S)-2-Acetolactate + CO2 <=> 2 Pyruvate (R00226, EC 2.2.1.6). Catalysed by acetolactate synthase I/III small subunit: ilvN (HWQ47_10890); acetolactate synthase II small subunit: ilvM (HWQ47_02780).
(2) (S)-2-Acetolactate <=> 3-Hydroxy-3-methyl-2-oxobutanoic acid (R05071, EC 1.1.1.86). Catalysed by ketol-acid reductoisomerase: ilvC (HWQ47_02770).
(3) 3-Hydroxy-3-methyl-2-oxobutanoic acid => (R)-2,3-Dihydroxy-3-methylbutanoate. (R)-2,3-Dihydroxy-3-methylbutanoate + NADP+ <=> 3-Hydroxy-3-methyl-2-oxobutanoic acid + NADPH + H+ (R04440, EC 1.1.1.86). Catalysed by ketol-acid reductoisomerase: ilvC.
- Alternative to steps 2-3: (S)-2-Acetolactate => (R)-2,3-Dihydroxy-3-methylbutanoate. (R)-2,3-Dihydroxy-3-methylbutanoate + NADP+ <=> (S)-2-Acetolactate + NADPH + H+ (R04439, EC 1.1.1.86). Catalysed by ketol-acid reductoisomerase: ilvC.
(4) (R)-2,3-Dihydroxy-3-methylbutanoate <=> 3-Methyl-2-oxobutanoic acid. (R)-2,3-Dihydroxy-3-methylbutanoate <=> 3-Methyl-2-oxobutanoic acid + H2O (R04441, EC 4.2.1.9). Catalysed by dihydroxy-acid dehydratase: ilvD (HWQ47_02790).
(5) 3-Methyl-2-oxobutanoic acid <=> L-Valine. L-Valine + 2-Oxoglutarate <=> 3-Methyl-2-oxobutanoic acid + L-Glutamate (R01214, EC 2.6.1.42). Catalysed by branched-chain amino acid aminotransferase: HWQ47_02785.
(6) New starting compound: 2-Oxobutanoate <=> (S)-2-Aceto-2-hydroxybutanoate. Pyruvate + 2-Oxobutanoate <=> (S)-2-Aceto-2-hydroxybutanoate + CO2 (R08648, EC 2.2.1.6). Catalysed by acetolactate synthase I/III small subunit: ilvN; acetolactate synthase II small subunit: ilvM.
(7) (S)-2-Aceto-2-hydroxybutanoate <=> (R)-3-Hydroxy-3-methyl-2-oxopentanoate (R05069, EC 1.1.1.86). Catalysed by ketol-acid reductoisomerase: ilvC.
(8) (R)-3-Hydroxy-3-methyl-2-oxopentanoate => (R)-2,3-Dihydroxy-3-methylpentanoate. (R)-2,3-Dihydroxy-3-methylpentanoate + NADP+ <=> (R)-3-Hydroxy-3-methyl-2-oxopentanoate + NADPH + H+ (R05068, EC 1.1.1.86). Catalysed by ketol-acid reductoisomerase: ilvC.
(9) (R)-2,3-Dihydroxy-3-methylpentanoate <=> (S)-3-Methyl-2-oxopentanoic acid. (R)-2,3-Dihydroxy-3-methylpentanoate <=> (S)-3-Methyl-2-oxopentanoic acid + H2O (R05070, EC 4.2.1.9). Catalysed by dihydroxy-acid dehydratase: ilvD.
(10) (S)-3-Methyl-2-oxopentanoic acid <=> L-Isoleucine. L-Isoleucine + 2-Oxoglutarate <=> (S)-3-Methyl-2-oxopentanoic acid + L-Glutamate (R02199, EC 2.6.1.42). Catalysed by branched-chain amino acid aminotransferase: HWQ47_02785.

Heme biosynthesis, plants and bacteria, glutamate => heme (module M00121, complete in this genome)
(1) L-Glutamate <=> L-Glutamyl-tRNA(Glu). tRNA(Glu) + L-Glutamate + ATP <=> L-Glutamyl-tRNA(Glu) + Diphosphate + AMP (R05578, EC 6.1.1.17). Catalysed by glutamyl-tRNA synthetase: gltX (HWQ47_09835).
(2) L-Glutamyl-tRNA(Glu) <=> (S)-4-Amino-5-oxopentanoate. L-Glutamyl-tRNA(Glu) + NADPH + H+ <=> (S)-4-Amino-5-oxopentanoate + tRNA(Glu) + NADP+ (R04109, EC 1.2.1.70). Catalysed by glutamyl-tRNA reductase: hemA (HWQ47_20765).
(3) (S)-4-Amino-5-oxopentanoate <=> 5-Aminolevulinate. 5-Aminolevulinate <=> (S)-4-Amino-5-oxopentanoate (R02272, EC 5.4.3.8). Catalysed by glutamate-1-semialdehyde 2,1-aminomutase: hemL (HWQ47_07150).
(4) 5-Aminolevulinate <=> Porphobilinogen. 2 5-Aminolevulinate <=> Porphobilinogen + 2 H2O (R00036, EC 4.2.1.24). Catalysed by porphobilinogen synthase: hemB (HWQ47_03110).
(5) Porphobilinogen <=> Hydroxymethylbilane. 4 Porphobilinogen + H2O <=> Hydroxymethylbilane + 4 Ammonia (R00084, EC 2.5.1.61). Catalysed by hydroxymethylbilane synthase: hemC (HWQ47_02970).
(6) Hydroxymethylbilane <=> Uroporphyrinogen III. Reaction R03165.
(7) Uroporphyrinogen III <=> Coproporphyrinogen III. Uroporphyrinogen III <=> Coproporphyrinogen III + 4 CO2 (R03197, EC 4.1.1.37). Catalysed by uroporphyrinogen decarboxylase: hemE (HWQ47_25195).
(8) Coproporphyrinogen III <=> Protoporphyrinogen IX. Coproporphyrinogen III + Oxygen <=> Protoporphyrinogen IX + 2 CO2 + 2 H2O (R03220, EC 1.3.3.3). Catalysed by coproporphyrinogen III oxidase: hemF (HWQ47_00255). Alternatively: Coproporphyrinogen III + 2 S-Adenosyl-L-methionine <=> Protoporphyrinogen IX + 2 CO2 + 2 L-Methionine + 2 5'-Deoxyadenosine (R06895, EC 1.3.98.3). Catalysed by oxygen-independent coproporphyrinogen III oxidase: hemN (HWQ47_00525).
(9) Protoporphyrinogen IX <=> Protoporphyrin. Protoporphyrinogen IX + 3 Quinone <=> Protoporphyrin + 3 Hydroquinone (R09489, EC 1.3.5.3). Catalysed by menaquinone-dependent protoporphyrinogen oxidase: hemG (HWQ47_00180), hemG (HWQ47_00190), hemG (HWQ47_04415).
(10) Protoporphyrin <=> Heme. Protoporphyrin + Fe2+ <=> Heme + 2 H+ (R00310, EC 4.98.1.1). Catalysed by protoporphyrin/coproporphyrin ferrochelatase: hemH (HWQ47_07985).

Histidine biosynthesis, PRPP => histidine (module M00026, complete in this genome)
(1) 5-Phospho-alpha-D-ribose 1-diphosphate <=> 1-(5-Phospho-D-ribosyl)-ATP. 1-(5-Phospho-D-ribosyl)-ATP + Diphosphate <=> ATP + 5-Phospho-alpha-D-ribose 1-diphosphate (R01071, EC 2.4.2.17). Catalysed by ATP phosphoribosyltransferase: hisG (HWQ47_11460).
(2) 1-(5-Phospho-D-ribosyl)-ATP <=> Phosphoribosyl-AMP. 1-(5-Phospho-D-ribosyl)-ATP + H2O <=> Phosphoribosyl-AMP + Diphosphate (R04035, EC 3.6.1.31). Catalysed by phosphoribosyl-AMP cyclohydrolase / phosphoribosyl-ATP pyrophosphohydrolase: hisIE (HWQ47_11420).
(3) Phosphoribosyl-AMP <=> 5-(5-Phospho-D-ribosylaminoformimino)-1-(5-phosphoribosyl)-imidazole-4-carboxamide. Phosphoribosyl-AMP + H2O <=> 5-(5-Phospho-D-ribosylaminoformimino)-1-(5-phosphoribosyl)-imidazole-4-carboxamide (R04037, EC 3.5.4.19). Catalysed by phosphoribosyl-AMP cyclohydrolase / phosphoribosyl-ATP pyrophosphohydrolase: hisIE.
(4) 5-(5-Phospho-D-ribosylaminoformimino)-1-(5-phosphoribosyl)-imidazole-4-carboxamide <=> N-(5'-Phospho-D-1'-ribulosylformimino)-5-amino-1-(5''-phospho-D-ribosyl)-4-imidazolecarboxamide (R04640, EC 5.3.1.16). Catalysed by phosphoribosylformimino-5-aminoimidazole carboxamide ribotide isomerase: hisA (HWQ47_11435).
(5) N-(5'-Phospho-D-1'-ribulosylformimino)-5-amino-1-(5''-phospho-D-ribosyl)-4-imidazolecarboxamide <=> D-erythro-1-(Imidazol-4-yl)glycerol 3-phosphate. N-(5'-Phospho-D-1'-ribulosylformimino)-5-amino-1-(5''-phospho-D-ribosyl)-4-imidazolecarboxamide + L-Glutamine <=> D-erythro-1-(Imidazol-4-yl)glycerol 3-phosphate + 1-(5'-Phosphoribosyl)-5-amino-4-imidazolecarboxamide + L-Glutamate (R04558, EC 4.3.2.10). Catalysed by imidazole glycerol-phosphate synthase subunit HisF: hisF (HWQ47_11425); imidazole glycerol-phosphate synthase subunit HisH: hisH (HWQ47_11440).
(6) D-erythro-1-(Imidazol-4-yl)glycerol 3-phosphate <=> 3-(Imidazol-4-yl)-2-oxopropyl phosphate. D-erythro-1-(Imidazol-4-yl)glycerol 3-phosphate <=> 3-(Imidazol-4-yl)-2-oxopropyl phosphate + H2O (R03457, EC 4.2.1.19). Catalysed by imidazoleglycerol-phosphate dehydratase / histidinol-phosphatase: hisB (HWQ47_11445).
(7) 3-(Imidazol-4-yl)-2-oxopropyl phosphate <=> L-Histidinol phosphate. Reaction R03243.
(8) L-Histidinol phosphate <=> L-Histidinol. L-Histidinol phosphate + H2O <=> L-Histidinol + Orthophosphate (R03013, EC 3.1.3.15). Catalysed by imidazoleglycerol-phosphate dehydratase / histidinol-phosphatase: hisB.
(9) L-Histidinol <=> L-Histidinal. L-Histidinol + NAD+ <=> L-Histidinal + NADH + H+ (R03012, EC 1.1.1.23). Catalysed by histidinol dehydrogenase: hisD (HWQ47_11455).
(10) L-Histidinal <=> L-Histidine. L-Histidinal + H2O + NAD+ <=> L-Histidine + NADH + H+ (R01163, EC 1.1.1.23). Catalysed by histidinol dehydrogenase: hisD.

KDO2-lipid A biosynthesis, Raetz pathway, LpxL-LpxM type (module M00060, complete in this genome)
(1) UDP-N-acetyl-alpha-D-glucosamine <=> UDP-3-O-(3-hydroxytetradecanoyl)-N-acetylglucosamine. (3R)-3-Hydroxytetradecanoyl-[acyl-carrier protein] + UDP-N-acetyl-alpha-D-glucosamine <=> Acyl-carrier protein + UDP-3-O-(3-hydroxytetradecanoyl)-N-acetylglucosamine (R04567, EC 2.3.1.129). Catalysed by UDP-N-acetylglucosamine acyltransferase: lpxA (HWQ47_18715).
(2) UDP-3-O-(3-hydroxytetradecanoyl)-N-acetylglucosamine <=> UDP-3-O-(3-hydroxytetradecanoyl)-D-glucosamine. UDP-3-O-(3-hydroxytetradecanoyl)-N-acetylglucosamine + H2O <=> UDP-3-O-(3-hydroxytetradecanoyl)-D-glucosamine + Acetate (R04587, EC 3.5.1.108). Catalysed by UDP-3-O-[3-hydroxymyristoyl] N-acetylglucosamine deacetylase: lpxC (HWQ47_02330).
(3) UDP-3-O-(3-hydroxytetradecanoyl)-D-glucosamine <=> UDP-2,3-bis(3-hydroxytetradecanoyl)glucosamine. UDP-3-O-(3-hydroxytetradecanoyl)-D-glucosamine + (3R)-3-Hydroxytetradecanoyl-[acyl-carrier protein] <=> UDP-2,3-bis(3-hydroxytetradecanoyl)glucosamine + Acyl-carrier protein (R04550, EC 2.3.1.191). Catalysed by UDP-3-O-[3-hydroxymyristoyl] glucosamine N-acyltransferase: lpxD (HWQ47_18725).
(4) UDP-2,3-bis(3-hydroxytetradecanoyl)glucosamine <=> Lipid X. Reaction R04549.
(5) UDP-2,3-bis(3-hydroxytetradecanoyl)glucosamine + Lipid X <=> Lipid A disaccharide. UDP-2,3-bis(3-hydroxytetradecanoyl)glucosamine + Lipid X <=> UDP + Lipid A disaccharide (R04606, EC 2.4.1.182). Catalysed by lipid-A-disaccharide synthase: lpxB (HWQ47_18710).
(6) Lipid A disaccharide <=> 2,3,2'3'-Tetrakis(3-hydroxytetradecanoyl)-D-glucosaminyl-1,6-beta-D-glucosamine 1,4'-bisphosphate. ATP + Lipid A disaccharide <=> ADP + 2,3,2'3'-Tetrakis(3-hydroxytetradecanoyl)-D-glucosaminyl-1,6-beta-D-glucosamine 1,4'-bisphosphate (R04657, EC 2.7.1.130). Catalysed by tetraacyldisaccharide 4'-kinase: lpxK (HWQ47_16395).
(7) 2,3,2'3'-Tetrakis(3-hydroxytetradecanoyl)-D-glucosaminyl-1,6-beta-D-glucosamine 1,4'-bisphosphate <=> 3-Deoxy-D-manno-octulosonyl-lipid IV(A). 2,3,2'3'-Tetrakis(3-hydroxytetradecanoyl)-D-glucosaminyl-1,6-beta-D-glucosamine 1,4'-bisphosphate + CMP-3-deoxy-D-manno-octulosonate <=> 3-Deoxy-D-manno-octulosonyl-lipid IV(A) + CMP (R04658, EC 2.4.99.12). Catalysed by 3-deoxy-D-manno-octulosonic-acid transferase: waaA (HWQ47_00585).
(8) 3-Deoxy-D-manno-octulosonyl-lipid IV(A) <=> KDO2-lipid IVA. 3-Deoxy-D-manno-octulosonyl-lipid IV(A) + CMP-3-deoxy-D-manno-octulosonate <=> KDO2-lipid IVA + CMP (R05074, EC 2.4.99.13). Catalysed by 3-deoxy-D-manno-octulosonic-acid transferase: waaA.
(9) KDO2-lipid IVA <=> Lauroyl-KDO2-lipid IV(A). Dodecanoyl-[acyl-carrier protein] + KDO2-lipid IVA <=> Lauroyl-KDO2-lipid IV(A) + Acyl-carrier protein (R05146, EC 2.3.1.241). Catalysed by Kdo2-lipid IVA lauroyltransferase/acyltransferase: lpxL (HWQ47_04300).
(10) Lauroyl-KDO2-lipid IV(A) <=> KDO2-lipid A. Tetradecanoyl-[acp] + Lauroyl-KDO2-lipid IV(A) <=> KDO2-lipid A + Acyl-carrier protein (R05075, EC 2.3.1.243). Catalysed by lauroyl-Kdo2-lipid IVA myristoyltransferase: lpxM (HWQ47_11345).

Deoxyribonucleotide biosynthesis, ADP/GDP/CDP/UDP => dATP/dGTP/dCTP/dUTP (module M00053, complete in this genome)
(1) ADP <=> dADP. dADP + Thioredoxin disulfide + H2O <=> Thioredoxin + ADP (R02017, EC 1.17.4.1). Catalysed by ribonucleoside-diphosphate reductase alpha chain: nrdA (HWQ47_12960); ribonucleoside-diphosphate reductase beta chain: nrdB (HWQ47_12955).
(2) dADP <=> dATP. ATP + dADP <=> ADP + dATP (R01137, EC 2.7.4.6). Catalysed by nucleoside-diphosphate kinase: ndk (HWQ47_16820).
